Pathway: Polyketide sugar unit biosynthesis - Sulfitobacter sp. CB2047
KEGG pathway sulb00523
Organism: Sulfitobacter sp. CB2047 (Prokaryotes > Bacteria > Alphaproteobacteria > Sulfitobacter)
Genes are placed on KEGG's reference pathway by orthology. The organism may not use every step.
Only part of this genome's gene assignments is listed here.
Class: Metabolism > Metabolism of terpenoids and polyketides

## dTDP-L-Rha biosynthesis, Glc-1P => dTDP-L-Rha (module M00793, complete in this genome)
1) D-Glucose 1-phosphate => dTDP-glucose. dTTP + D-Glucose 1-phosphate <=> Diphosphate + dTDP-glucose (R02328, EC 2.7.7.24). Catalysed by glucose-1-phosphate thymidylyltransferase: rfbA (IV89_003716).
2) dTDP-glucose => dTDP-4-oxo-6-deoxy-D-glucose. dTDP-glucose <=> dTDP-4-oxo-6-deoxy-D-glucose + H2O (R06513, EC 4.2.1.46). Catalysed by dTDP-glucose 4,6-dehydratase: rfbB (IV89_003718).
3) dTDP-4-oxo-6-deoxy-D-glucose <=> dTDP-4-dehydro-beta-L-rhamnose (R06514, EC 5.1.3.13). Catalysed by dTDP-4-dehydrorhamnose 3,5-epimerase: rfbC (IV89_003719).
4) dTDP-4-dehydro-beta-L-rhamnose => dTDP-L-rhamnose. dTDP-L-rhamnose + NADP+ <=> dTDP-4-dehydro-beta-L-rhamnose + NADPH + H+ (R02777, EC 1.1.1.133). Catalysed by dTDP-4-dehydrorhamnose reductase: rfbD (IV89_003717).

## Modules complete in this genome
  dTDP-L-Rha biosynthesis, Glc-1P => dTDP-L-Rha (M00793)
